2026724.0 (lanl/friendlyNets): Cysteine and methionine metabolism
Organism: Chloroflexota bacterium
21 reactions and 20 genes.
The model file names no subsystems; reactions are grouped by the subsystem or pathway that their identifiers have in BiGG, VMH, KEGG or MetaCyc, so a group may be only a fragment of its pathway.

1. acetyl-CoA:L-serine O-acetyltransferase (rxn00423_c0), EC 2.3.1.30
   Acetyl-CoA + L-Serine → CoA + O-Acetyl-L-serine  (cytosol)
   Genes: UCD98966.1

2. O3-acetyl-L-serine:hydrogen-sulfide 2-amino-2-carboxyethyltransferase (rxn00649_c0), EC 2.5.1.47, 2.5.1.65
   H2S + O-Acetyl-L-serine → Acetate + L-Cysteine  (cytosol)
   Genes: UCE01230.1 or UCD97562.1 or UCE00133.1

3. O-Acetyl-L-homoserine succinate-lyase (adding cysteine) (rxn02302_c0), EC 2.5.1.48
   O-Acetyl-L-homoserine + L-Cysteine ⇌ Acetate + H+ + Cystathionine  (cytosol)
   Genes: UCD97415.1

4. O3-Acetyl-L-serine acetate-lyase (adding hydrogen sulfide) (rxn02246_c0), EC 2.5.1.47, 2.5.1.48
   H2S2O3 + O-Acetyl-L-serine ⇌ S-sulfocysteine + Acetate + H+  (cytosol)
   Genes: UCE01230.1

5. RXN-721 (rxn28338_c0)
   L-Cysteine + O-Acetyl-L-homoserine ⇌ Acetate + H+ + (2R)-2-azaniumyl-4-{[(2R)-2-azaniumyl-2-carboxylatoethyl]sulfanyl}butanoate  (cytosol)
   Genes: UCD97415.1

6. O-Succinyl-L-homoserine succinate-lyase (adding cysteine) (rxn15395_c0), EC 2.5.1.48, 4.2.99.9
   L-Cysteine + O-Succinyl-L-homoserine ⇌ Succinate + H+ + (2R)-2-azaniumyl-4-{[(2R)-2-azaniumyl-2-carboxylatoethyl]sulfanyl}butanoate  (cytosol)
   Genes: UCD97415.1

7. L-Cysteine hydrogen-sulfide-lyase (deaminating; pyruvate-forming) (rxn00566_c0), EC 4.1.99.1, 4.4.1.1, 4.4.1.28
   H2O + L-Cysteine → NH3 + Pyruvate + H+ + H2S  (cytosol)
   Genes: UCD99923.1

8. O4-succinyl-L-homoserine:hydrogen sulfide S-(3-amino-3-carboxypropyl)transferase (rxn05957_c0), EC 2.5.1.-, 2.5.1.48
   O-Succinyl-L-homoserine + H2S → Succinate + Homocysteine  (cytosol)
   Genes: UCD97415.1

9. 5-Methyltetrahydrofolate:L-homocysteine S-methyltransferase (rxn00693_c0), EC 2.1.1.13
   Homocysteine + 5-Methyltetrahydrofolate ⇌ L-Methionine + Tetrahydrofolate  (cytosol)
   Genes: UCE00298.1 or UCD99201.1

10. ATP:L-methionine S-adenosyltransferase (rxn00126_c0), EC 2.5.1.6
   L-Methionine + H2O + ATP → S-Adenosyl-L-methionine + Phosphate + PPi + H+  (cytosol)
   Genes: UCE00525.1 or UCE00321.1

11. L-methionine:oxidized-thioredoxin S-oxidoreductase (rxn06077_c0), EC 1.8.4.13, 1.8.4.14
   H2O + L-Methionine + trdox ⇌ L-Methionine S-oxide + trdrd  (cytosol)
   Genes: UCE00917.1

12. L-methionine methanethiol-lyase (deaminating;2-oxobutanoate-forming) (rxn00456_c0), EC 4.4.1.11
   H2O + L-Methionine ⇌ MTTL + NH3 + 2-Oxobutyrate  (cytosol)
   Genes: UCD99862.1

13. S-Adenosyl-L-homocysteine hydrolase (rxn00141_c0), EC 3.3.1.1
   H2O + S-Adenosyl-homocysteine ⇌ Homocysteine + Adenosine  (cytosol)
   Genes: UCE01064.1

14. O3-acetyl-L-serine:L-homocysteine S-(2-amino-2-carboxyethyl)transferase (rxn40142_c0), EC 2.5.1.134
   Homocysteine + O-Acetyl-L-serine → Acetate + H+ + (2R)-2-azaniumyl-4-{[(2R)-2-azaniumyl-2-carboxylatoethyl]sulfanyl}butanoate  (cytosol)

15. L-Cysteine:2-oxoglutarate aminotransferase (rxn00647_c0), EC 2.6.1.1, 2.6.1.3
   2-Oxoglutarate + L-Cysteine ⇌ Mercaptopyruvate + L-Glutamate  (cytosol)
   Genes: UCD97548.1 or UCE00610.1 or UCD98811.1

16. L-cysteine:NAD+ oxidoreductase (rxn00644_c0), EC 1.8.1.6
   NAD + 2 L-Cysteine → NADH + H+ + L-Cystine  (cytosol)

17. Coenzyme A:oxidized-glutathione oxidoreductase (rxn01736_c0), EC 1.8.4.3
   L-Cystine + Sulfate → L-Cysteine + S-sulfocysteine  (cytosol)

18. O-Succinyl-L-homoserine succinate-lyase (deaminating; 2-oxobutanoate-forming) (rxn00740_c0), EC 2.5.1.48, 4.3.1.-
   H2O + O-Succinyl-L-homoserine → NH3 + Succinate + H+ + 2-Oxobutyrate  (cytosol)
   Genes: UCD97415.1

19. S-Adenosylmethioninamine:putrescine 3-aminopropyltransferase (rxn01406_c0), EC 2.5.1.16
   S-Adenosylmethioninamine + Putrescine → H+ + 5-Methylthioadenosine + Spermidine  (cytosol)
   Genes: UCD97602.1

20. S-methyl-5'-thioadenosine:phosphate S-methyl-5-thio-alpha-D-ribosyl-transferase (rxn01022_c0), EC 2.4.2.28
   5-Methylthioadenosine + Phosphate ⇌ Adenine + methylthioribose-1-phosphate  (cytosol)
   Genes: UCE01072.1 or UCD98752.1

21. 5-Methylthio-5-deoxy-D-ribose-1-phosphate ketol-isomerase (rxn03057_c0), EC 5.3.1.23
   methylthioribose-1-phosphate ⇌ methylthioribulose-1-phosphate  (cytosol)
   Genes: UCD99298.1